GCA_001025215.1 (dienerlab/2026_strain_course): S-(6-hydroxy-4-methylhexan-4-yl)-L-cysteinylglycine degradation
Organism: an organism or community that the file does not name
7 reactions and 5 genes.

- H2O + L-Cysteine -> H+ + Pyruvate + NH3 + H2S in the cytosol. L-Cysteine hydrogen-sulfide-lyase (deaminating; pyruvate-forming) (EC 4.4.1.13), encoded by AP012330_1_1346 or AP012330_1_453 or AP012330_1_518 or AP012330_1_657 or AP012330_1_700.
- H2O + L-Cystine <-> Pyruvate + NH3 + Thiocysteine in the cytosol. L-Cystine L-Cysteine-lyase (deaminating) (EC 4.4.1.13), encoded by AP012330_1_1346 or AP012330_1_453 or AP012330_1_518 or AP012330_1_657 or AP012330_1_700.
- H2O + Cystathionine -> Pyruvate + NH3 + Homocysteine in the cytosol. Cystathionine L-homocysteine-lyase (deaminating) (EC 4.4.1.13), encoded by AP012330_1_1346 or AP012330_1_518 or AP012330_1_657 or AP012330_1_700.
- H2O + Selenocystathionine -> Pyruvate + NH3 + Selenohomocysteine in the cytosol. Selenocystathionine L-homocysteine-lyase (deaminating) (EC 4.4.1.13), encoded by AP012330_1_1346 or AP012330_1_518 or AP012330_1_657 or AP012330_1_700.
- H2O + H+ + S-Alkyl-L-cysteine -> Pyruvate + NH3 + Alkyl thiol in the cytosol. S-Alkyl-L-cysteine alkylthiol-lyase (deaminating) (EC 4.4.1.13), encoded by AP012330_1_1346 or AP012330_1_518 or AP012330_1_657 or AP012330_1_700.
- H2O + H+ + S-Aryl-L-cysteine -> Pyruvate + NH3 + RSH in the cytosol. RS-CH2-CH(NH3+)COO- thiol-lyase (deaminating) (EC 4.4.1.13), encoded by AP012330_1_1346 or AP012330_1_518 or AP012330_1_657 or AP012330_1_700.
- H2O + (2R)-2-azaniumyl-4-{[(2R)-2-azaniumyl-2-carboxylatoethyl]sulfanyl}butanoate -> Pyruvate + NH3 + Homocysteine in the cytosol. L-cystathionine L-homocysteine-lyase (deaminating; pyruvate-forming) (EC 4.4.1.13), encoded by AP012330_1_1346 or AP012330_1_518 or AP012330_1_657 or AP012330_1_700.

Genes: AP012330_1_1346, AP012330_1_453, AP012330_1_518, AP012330_1_657, AP012330_1_700